Thiamine metabolism in Prevotella sp. P5-50
Subsystem of 2024217.0 (lanl/friendlyNets), a genome-scale metabolic model of Prevotella sp. P5-50. It holds 9 reactions and 9 genes.
The model file names no subsystems; reactions are grouped by the subsystem or pathway that their identifiers have in BiGG, VMH, KEGG or MetaCyc, so a group may be only a fragment of its pathway.

1. ATP:4-amino-5-hydroxymethyl-2-methylpyrimidine 5-phosphotransferase, EC 2.7.1.49
   Toxopyrimidine + ATP -> 4-Amino-5-phosphomethyl-2-methylpyrimidine + ADP + H+  (cytosol)
   Genes: WP_094434013.1

2. ATP:4-amino-2-methyl-5-phosphomethylpyrimidine phosphotransferase, EC 2.7.4.7
   ATP + H+ + 4-Amino-5-phosphomethyl-2-methylpyrimidine -> ADP + 4-Amino-2-methyl-5-diphosphomethylpyrimidine  (cytosol)
   Genes: WP_094434013.1

3. 2-methyl-4-amino-5-hydroxymethylpyrimidine-diphosphate:4-methyl-5-(2-phosphoethyl)-thiazole 2-methyl-4-aminopyridine-5-methenyltransferase, EC 2.5.1.3
   4-Methyl-5--2-phosphoethyl-thiazole + 4-Amino-2-methyl-5-diphosphomethylpyrimidine -> Thiamine phosphate + PPi  (cytosol)
   Genes: WP_094433967.1 or WP_094390023.1

4. ATP:thiamin-phosphate phosphotransferase, EC 2.7.4.16
   ATP + H+ + Thiamine phosphate -> ADP + TPP  (cytosol)
   Genes: WP_094436506.1

5. thiamine-phosphate diphosphorylase, EC 2.5.1.3
   2 H+ + 4-Amino-2-methyl-5-diphosphomethylpyrimidine + 2-(2-Carboxy-4-methylthiazol-5-yl)ethyl phosphate -> CO2 + PPi + Thiamine phosphate  (cytosol)
   Genes: WP_094433967.1 or WP_094390023.1

6. thiC (gene name), EC 4.1.99.17
   S-Adenosyl-L-methionine + AIR <-> CO + 5'-Deoxyadenosine + Formate + L-Methionine + H+ + 4-Amino-5-phosphomethyl-2-methylpyrimidine  (cytosol)
   Genes: WP_094391070.1

7. ATP:thiamine diphosphotransferase, EC 2.7.6.2
   Thiamin + ATP -> TPP + AMP + H+  (cytosol)
   Genes: WP_094434028.1

8. 1-Deoxy-D-xylulose-5-phosphate pyruvate-lyase (carboxylating), EC 2.2.1.7
   Pyruvate + H+ + Glyceraldehyde3-phosphate -> CO2 + 1-deoxy-D-xylulose5-phosphate  (cytosol)
   Genes: WP_094435128.1 or WP_094389502.1

9. 2-(2-carboxy-4-methylthiazol-5-yl)ethyl phosphate isomerase, EC 5.3.99.10
   (2R,5Z)-4-methyl-5-[2-(phosphonatooxy)ethylidene]-2,5-dihydro-1,3-thiazole-2-carboxylate -> 2-(2-Carboxy-4-methylthiazol-5-yl)ethyl phosphate  (cytosol)
   Genes: WP_094391072.1